. (ModelSEED/MicrobiomeNotebooks): Benzoate degradation
Organism: Parabacteroides merdae ATCC 43184
5 reactions and 3 genes.
The model file names no subsystems; reactions are grouped by the subsystem or pathway that their identifiers have in BiGG, VMH, KEGG or MetaCyc, so a group may be only a fragment of its pathway.

1. 4-Carboxymuconolactone carboxy-lyase (rxn02483_c0), EC 4.1.1.44
   H+ + 4-Carboxymuconolactone → CO2 + 3-oxoadipate-enol-lactone  (cytosol)
   Genes: JJMMAK_04670 or JJMMAK_04910 or JJMMAK_04915

2. dicarboxylate 3oxoacyl-coa thiolase (c7:0) (rxn03866_c0), EC 2.3.1.-
   Acetyl-CoA + Glutaryl-CoA → CoA + 3-Ketopimelyl-CoA  (cytosol)

3. 3-hydroxypimeloyl-CoA:NAD+ oxidoreductase (rxn03617_c0), EC 1.1.1.259
   3-Ketopimelyl-CoA + NADH + H+ → 3-Hydroxypimelyl-CoA + NAD  (cytosol)

4. dicarboxylate enoyl-coa hydratase (c7:0) (rxn03880_c0), EC 4.2.1.-
   3-Hydroxypimelyl-CoA → 6-Carboxyhex-2-enoyl-CoA + H2O  (cytosol)

5. pimeloyl-CoA:NAD+ oxidoreductase (rxn03622_c0), EC 1.3.1.62
   NADH + 6-Carboxyhex-2-enoyl-CoA → NAD + Pimeloyl-CoA  (cytosol)